One subsystem of ecModel (SysBioChalmers/EnzymeConstrained_humanModels), a genome-scale metabolic model of Homo sapiens: 293 reactions and 6 genes (part 1 of 2).

1. HMR_2778
   L-carnitine [cytosol] + O-acetylcarnitine [endoplasmic reticulum] -> L-carnitine [endoplasmic reticulum] + O-acetylcarnitine [cytosol]
   Genes: SLC22A5

2. HMR_2825
   L-carnitine [endoplasmic reticulum] + L-oleoylcarnitine [cytosol] -> L-carnitine [cytosol] + L-oleoylcarnitine [endoplasmic reticulum]
   Genes: SLC22A5

3. HMR_2783
   L-carnitine [cytosol] + malonyl-carnitin [endoplasmic reticulum] -> L-carnitine [endoplasmic reticulum] + malonyl-carnitin [cytosol]
   Genes: SLC25A20 or SLC25A29

4. HMR_2829
   (9E)-octadecenoylcarnitine [cytosol] + L-carnitine [endoplasmic reticulum] -> (9E)-octadecenoylcarnitine [endoplasmic reticulum] + L-carnitine [cytosol]
   Genes: SLC22A5

5. (No1)
   (9E)-octadecenoylcarnitine [endoplasmic reticulum] + CoA [endoplasmic reticulum] + 7.215e-06 prot_P43155 [extracellular] -> (9E)-octadecenoyl-CoA [endoplasmic reticulum] + L-carnitine [endoplasmic reticulum]
   Genes: CRAT

6. HMR_2833
   (6Z,9Z)-octadecadienoylcarnitine [cytosol] + L-carnitine [endoplasmic reticulum] -> (6Z,9Z)-octadecadienoylcarnitine [endoplasmic reticulum] + L-carnitine [cytosol]
   Genes: SLC22A5

7. (No1)
   (6Z,9Z)-octadecadienoylcarnitine [endoplasmic reticulum] + CoA [endoplasmic reticulum] + 7.215e-06 prot_P43155 [extracellular] -> (6Z,9Z)-octadecadienoyl-CoA [endoplasmic reticulum] + L-carnitine [endoplasmic reticulum]
   Genes: CRAT

8. HMR_2845
   (8Z,11Z)-eicosadienoylcarnitine [cytosol] + L-carnitine [endoplasmic reticulum] -> (8Z,11Z)-eicosadienoylcarnitine [endoplasmic reticulum] + L-carnitine [cytosol]
   Genes: SLC22A5

9. (reversible)
   (8Z,11Z)-eicosadienoylcarnitine [endoplasmic reticulum] + L-carnitine [cytosol] -> (8Z,11Z)-eicosadienoylcarnitine [cytosol] + L-carnitine [endoplasmic reticulum]
   Genes: SLC22A5

10. HMR_2847
   (5Z,8Z,11Z)-eicosatrienoylcarnitine [cytosol] + L-carnitine [endoplasmic reticulum] -> (5Z,8Z,11Z)-eicosatrienoylcarnitine [endoplasmic reticulum] + L-carnitine [cytosol]
   Genes: SLC22A5

11. (reversible)
   (5Z,8Z,11Z)-eicosatrienoylcarnitine [endoplasmic reticulum] + L-carnitine [cytosol] -> (5Z,8Z,11Z)-eicosatrienoylcarnitine [cytosol] + L-carnitine [endoplasmic reticulum]
   Genes: SLC22A5

12. HMR 2861
   (6Z,9Z,12Z,15Z)-octadecatetraenoylcarnitine [cytosol] + L-carnitine [endoplasmic reticulum] -> (6Z,9Z,12Z,15Z)-octadecatetraenoylcarnitine [endoplasmic reticulum] + L-carnitine [cytosol]
   Genes: SLC22A5

13. (reversible)
   (6Z,9Z,12Z,15Z)-octadecatetraenoylcarnitine [endoplasmic reticulum] + L-carnitine [cytosol] -> (6Z,9Z,12Z,15Z)-octadecatetraenoylcarnitine [cytosol] + L-carnitine [endoplasmic reticulum]
   Genes: SLC22A5

14. HMR_2863
   (8Z,11Z,14Z,17Z)-eicosatetraenoylcarnitine [cytosol] + L-carnitine [endoplasmic reticulum] -> (8Z,11Z,14Z,17Z)-eicosatetraenoylcarnitine [endoplasmic reticulum] + L-carnitine [cytosol]
   Genes: SLC22A5

15. (reversible)
   (8Z,11Z,14Z,17Z)-eicosatetraenoylcarnitine [endoplasmic reticulum] + L-carnitine [cytosol] -> (8Z,11Z,14Z,17Z)-eicosatetraenoylcarnitine [cytosol] + L-carnitine [endoplasmic reticulum]
   Genes: SLC22A5

16. HMR 2865
   (5Z,8Z,11Z,14Z,17Z)-eicosapentaenoylcarnitine [cytosol] + L-carnitine [endoplasmic reticulum] -> (5Z,8Z,11Z,14Z,17Z)-eicosapentaenoylcarnitine [endoplasmic reticulum] + L-carnitine [cytosol]
   Genes: SLC22A5

17. (reversible)
   (5Z,8Z,11Z,14Z,17Z)-eicosapentaenoylcarnitine [endoplasmic reticulum] + L-carnitine [cytosol] -> (5Z,8Z,11Z,14Z,17Z)-eicosapentaenoylcarnitine [cytosol] + L-carnitine [endoplasmic reticulum]
   Genes: SLC22A5

18. HMR_2867
   (7Z,10Z,13Z,16Z,19Z)-docosapentaenoylcarnitine [cytosol] + L-carnitine [endoplasmic reticulum] -> (7Z,10Z,13Z,16Z,19Z)-docosapentaenoylcarnitine [endoplasmic reticulum] + L-carnitine [cytosol]
   Genes: SLC22A5

19. (reversible)
   (7Z,10Z,13Z,16Z,19Z)-docosapentaenoylcarnitine [endoplasmic reticulum] + L-carnitine [cytosol] -> (7Z,10Z,13Z,16Z,19Z)-docosapentaenoylcarnitine [cytosol] + L-carnitine [endoplasmic reticulum]
   Genes: SLC22A5

20. HMR_2871
   (11Z,14Z,17Z)-eicosatrienoylcarnitine [cytosol] + L-carnitine [endoplasmic reticulum] -> (11Z,14Z,17Z)-eicosatrienoylcarnitine [endoplasmic reticulum] + L-carnitine [cytosol]
   Genes: SLC22A5

21. (reversible)
   (11Z,14Z,17Z)-eicosatrienoylcarnitine [endoplasmic reticulum] + L-carnitine [cytosol] -> (11Z,14Z,17Z)-eicosatrienoylcarnitine [cytosol] + L-carnitine [endoplasmic reticulum]
   Genes: SLC22A5

22. HMR_2873
   13,16,19-docosatrienoylcarnitine [cytosol] + L-carnitine [endoplasmic reticulum] -> 13,16,19-docosatrienoylcarnitine [endoplasmic reticulum] + L-carnitine [cytosol]
   Genes: SLC22A5

23. (reversible)
   13,16,19-docosatrienoylcarnitine [endoplasmic reticulum] + L-carnitine [cytosol] -> 13,16,19-docosatrienoylcarnitine [cytosol] + L-carnitine [endoplasmic reticulum]
   Genes: SLC22A5

24. HMR_2875
   10,13,16,19-docosatetraenoylcarnitine [cytosol] + L-carnitine [endoplasmic reticulum] -> 10,13,16,19-docosatetraenoylcarnitine [endoplasmic reticulum] + L-carnitine [cytosol]
   Genes: SLC22A5

25. (reversible)
   10,13,16,19-docosatetraenoylcarnitine [endoplasmic reticulum] + L-carnitine [cytosol] -> 10,13,16,19-docosatetraenoylcarnitine [cytosol] + L-carnitine [endoplasmic reticulum]
   Genes: SLC22A5

26. HMR_2878
   12,15,18,21-tetracosatetraenoylcarnitine [cytosol] + L-carnitine [endoplasmic reticulum] -> 12,15,18,21-tetracosatetraenoylcarnitine [endoplasmic reticulum] + L-carnitine [cytosol]
   Genes: SLC22A5

27. (reversible)
   12,15,18,21-tetracosatetraenoylcarnitine [endoplasmic reticulum] + L-carnitine [cytosol] -> 12,15,18,21-tetracosatetraenoylcarnitine [cytosol] + L-carnitine [endoplasmic reticulum]
   Genes: SLC22A5

28. HMR_2898
   (4Z,7Z,10Z,13Z,16Z)-docosapentaenoylcarnitine [cytosol] + L-carnitine [endoplasmic reticulum] -> (4Z,7Z,10Z,13Z,16Z)-docosapentaenoylcarnitine [endoplasmic reticulum] + L-carnitine [cytosol]
   Genes: SLC22A5

29. (reversible)
   (4Z,7Z,10Z,13Z,16Z)-docosapentaenoylcarnitine [endoplasmic reticulum] + L-carnitine [cytosol] -> (4Z,7Z,10Z,13Z,16Z)-docosapentaenoylcarnitine [cytosol] + L-carnitine [endoplasmic reticulum]
   Genes: SLC22A5

30. HMR_2902
   (13Z,16Z)-docosadienoylcarnitine [cytosol] + L-carnitine [endoplasmic reticulum] -> (13Z,16Z)-docosadienoylcarnitine [endoplasmic reticulum] + L-carnitine [cytosol]
   Genes: SLC22A5

31. (reversible)
   (13Z,16Z)-docosadienoylcarnitine [endoplasmic reticulum] + L-carnitine [cytosol] -> (13Z,16Z)-docosadienoylcarnitine [cytosol] + L-carnitine [endoplasmic reticulum]
   Genes: SLC22A5

32. HMR_2904
   10,13,16-docosatrienoylcarnitine [cytosol] + L-carnitine [endoplasmic reticulum] -> 10,13,16-docosatrienoylcarnitine [endoplasmic reticulum] + L-carnitine [cytosol]
   Genes: SLC22A5

33. (reversible)
   10,13,16-docosatrienoylcarnitine [endoplasmic reticulum] + L-carnitine [cytosol] -> 10,13,16-docosatrienoylcarnitine [cytosol] + L-carnitine [endoplasmic reticulum]
   Genes: SLC22A5

34. HMR_2913
   (15Z)-tetracosenoylcarnitine [cytosol] + L-carnitine [endoplasmic reticulum] -> (15Z)-tetracosenoylcarnitine [endoplasmic reticulum] + L-carnitine [cytosol]
   Genes: SLC22A5

35. (reversible)
   (15Z)-tetracosenoylcarnitine [endoplasmic reticulum] + L-carnitine [cytosol] -> (15Z)-tetracosenoylcarnitine [cytosol] + L-carnitine [endoplasmic reticulum]
   Genes: SLC22A5

36. (reversible) (arm)
   (15Z)-tetracosenoylcarnitine + CoA -> pmet_HMR_2912_REV  (cytosol)
   Genes: CPT1A or CPT1B

37. (reversible) (No1)
   0.0057438 prot_P50416 [extracellular] + pmet_HMR_2912_REV [cytosol] -> (15Z)-tetracosenoyl-CoA [cytosol] + L-carnitine [cytosol]
   Genes: CPT1A

38. (arm)
   (15Z)-tetracosenoyl-CoA + L-carnitine -> pmet_HMR_2912  (cytosol)
   Genes: CPT1A or CPT1B

39. (No1)
   0.0057438 prot_P50416 [extracellular] + pmet_HMR_2912 [cytosol] -> (15Z)-tetracosenoylcarnitine [cytosol] + CoA [cytosol]
   Genes: CPT1A

40. (No2)
   0.0057438 prot_Q92523 [extracellular] + pmet_HMR_2912 [cytosol] -> (15Z)-tetracosenoylcarnitine [cytosol] + CoA [cytosol]
   Genes: CPT1B

41. HMR_2787
   dodecanoylcarnitine [endoplasmic reticulum] + L-carnitine [cytosol] -> dodecanoylcarnitine [cytosol] + L-carnitine [endoplasmic reticulum]
   Genes: SLC22A5

42. (reversible)
   dodecanoylcarnitine [cytosol] + L-carnitine [endoplasmic reticulum] -> dodecanoylcarnitine [endoplasmic reticulum] + L-carnitine [cytosol]
   Genes: SLC22A5

43. (No1)
   CoA [endoplasmic reticulum] + dodecanoylcarnitine [endoplasmic reticulum] + 7.215e-06 prot_P43155 [extracellular] -> lauroyl-CoA [endoplasmic reticulum] + L-carnitine [endoplasmic reticulum]
   Genes: CRAT

44. (reversible) (No1)
   lauroyl-CoA [endoplasmic reticulum] + L-carnitine [endoplasmic reticulum] + 7.215e-06 prot_P43155 [extracellular] -> CoA [endoplasmic reticulum] + dodecanoylcarnitine [endoplasmic reticulum]
   Genes: CRAT

45. HMR_2922
   (9Z,12Z,15Z,18Z,21Z)-tetracosapentaenoylcarnitine [cytosol] + L-carnitine [endoplasmic reticulum] -> (9Z,12Z,15Z,18Z,21Z)-tetracosapentaenoylcarnitine [endoplasmic reticulum] + L-carnitine [cytosol]
   Genes: SLC22A5

46. (reversible)
   (9Z,12Z,15Z,18Z,21Z)-tetracosapentaenoylcarnitine [endoplasmic reticulum] + L-carnitine [cytosol] -> (9Z,12Z,15Z,18Z,21Z)-tetracosapentaenoylcarnitine [cytosol] + L-carnitine [endoplasmic reticulum]
   Genes: SLC22A5

47. (reversible) (arm)
   (9Z,12Z,15Z,18Z,21Z)-tetracosapentaenoylcarnitine + CoA -> pmet_HMR_2921_REV  (cytosol)
   Genes: CPT1A or CPT1B

48. (reversible) (No1)
   0.0057438 prot_P50416 [extracellular] + pmet_HMR_2921_REV [cytosol] -> (9Z,12Z,15Z,18Z,21Z)-tetracosapentaenoyl-CoA [cytosol] + L-carnitine [cytosol]
   Genes: CPT1A

49. (arm)
   (9Z,12Z,15Z,18Z,21Z)-tetracosapentaenoyl-CoA + L-carnitine -> pmet_HMR_2921  (cytosol)
   Genes: CPT1A or CPT1B

50. (No1)
   0.0057438 prot_P50416 [extracellular] + pmet_HMR_2921 [cytosol] -> (9Z,12Z,15Z,18Z,21Z)-tetracosapentaenoylcarnitine [cytosol] + CoA [cytosol]
   Genes: CPT1A

51. (No2)
   0.0057438 prot_Q92523 [extracellular] + pmet_HMR_2921 [cytosol] -> (9Z,12Z,15Z,18Z,21Z)-tetracosapentaenoylcarnitine [cytosol] + CoA [cytosol]
   Genes: CPT1B

52. HMR_2789
   L-carnitine [cytosol] + tridecanoylcarnitine [endoplasmic reticulum] -> L-carnitine [endoplasmic reticulum] + tridecanoylcarnitine [cytosol]
   Genes: SLC22A5

53. HMR_2925
   (9Z,12Z,15Z,18Z)-tetracosatetraenoylcarnitine [cytosol] + L-carnitine [endoplasmic reticulum] -> (9Z,12Z,15Z,18Z)-tetracosatetraenoylcarnitine [endoplasmic reticulum] + L-carnitine [cytosol]
   Genes: SLC22A5

54. (reversible)
   (9Z,12Z,15Z,18Z)-tetracosatetraenoylcarnitine [endoplasmic reticulum] + L-carnitine [cytosol] -> (9Z,12Z,15Z,18Z)-tetracosatetraenoylcarnitine [cytosol] + L-carnitine [endoplasmic reticulum]
   Genes: SLC22A5

55. (reversible) (arm)
   (9Z,12Z,15Z,18Z)-tetracosatetraenoylcarnitine + CoA -> pmet_HMR_2924_REV  (cytosol)
   Genes: CPT1A or CPT1B

56. (reversible) (No1)
   0.0057438 prot_P50416 [extracellular] + pmet_HMR_2924_REV [cytosol] -> (9Z,12Z,15Z,18Z)-tetracosatetraenoyl-CoA [cytosol] + L-carnitine [cytosol]
   Genes: CPT1A

57. (arm)
   (9Z,12Z,15Z,18Z)-tetracosatetraenoyl-CoA + L-carnitine -> pmet_HMR_2924  (cytosol)
   Genes: CPT1A or CPT1B

58. (No1)
   0.0057438 prot_P50416 [extracellular] + pmet_HMR_2924 [cytosol] -> (9Z,12Z,15Z,18Z)-tetracosatetraenoylcarnitine [cytosol] + CoA [cytosol]
   Genes: CPT1A

59. (No2)
   0.0057438 prot_Q92523 [extracellular] + pmet_HMR_2924 [cytosol] -> (9Z,12Z,15Z,18Z)-tetracosatetraenoylcarnitine [cytosol] + CoA [cytosol]
   Genes: CPT1B

60. HMR_2791
   L-carnitine [cytosol] + tetradecanoylcarnitine [endoplasmic reticulum] -> L-carnitine [endoplasmic reticulum] + tetradecanoylcarnitine [cytosol]
   Genes: SLC22A5

61. HMR_2928
   (6Z,9Z,12Z,15Z,18Z)-tetracosapentaenoylcarnitine [cytosol] + L-carnitine [endoplasmic reticulum] -> (6Z,9Z,12Z,15Z,18Z)-tetracosapentaenoylcarnitine [endoplasmic reticulum] + L-carnitine [cytosol]
   Genes: SLC22A5

62. (reversible)
   (6Z,9Z,12Z,15Z,18Z)-tetracosapentaenoylcarnitine [endoplasmic reticulum] + L-carnitine [cytosol] -> (6Z,9Z,12Z,15Z,18Z)-tetracosapentaenoylcarnitine [cytosol] + L-carnitine [endoplasmic reticulum]
   Genes: SLC22A5

63. (reversible) (arm)
   (6Z,9Z,12Z,15Z,18Z)-tetracosapentaenoylcarnitine + CoA -> pmet_HMR_2927_REV  (cytosol)
   Genes: CPT1A or CPT1B

64. (reversible) (No1)
   0.0057438 prot_P50416 [extracellular] + pmet_HMR_2927_REV [cytosol] -> (6Z,9Z,12Z,15Z,18Z)-tetracosapentaenoyl-CoA [cytosol] + L-carnitine [cytosol]
   Genes: CPT1A

65. (arm)
   (6Z,9Z,12Z,15Z,18Z)-tetracosapentaenoyl-CoA + L-carnitine -> pmet_HMR_2927  (cytosol)
   Genes: CPT1A or CPT1B

66. (No1)
   0.0057438 prot_P50416 [extracellular] + pmet_HMR_2927 [cytosol] -> (6Z,9Z,12Z,15Z,18Z)-tetracosapentaenoylcarnitine [cytosol] + CoA [cytosol]
   Genes: CPT1A

67. (No2)
   0.0057438 prot_Q92523 [extracellular] + pmet_HMR_2927 [cytosol] -> (6Z,9Z,12Z,15Z,18Z)-tetracosapentaenoylcarnitine [cytosol] + CoA [cytosol]
   Genes: CPT1B

68. HMR_2793
   L-carnitine [cytosol] + tetradecenoylcarnitine(5) [endoplasmic reticulum] -> L-carnitine [endoplasmic reticulum] + tetradecenoylcarnitine(5) [cytosol]
   Genes: SLC22A5

69. HMR_2931
   (6Z,9Z,12Z,15Z,18Z,21Z)-tetracosahexaenoylcarnitine [cytosol] + L-carnitine [endoplasmic reticulum] -> (6Z,9Z,12Z,15Z,18Z,21Z)-tetracosahexaenoylcarnitine [endoplasmic reticulum] + L-carnitine [cytosol]
   Genes: SLC22A5

70. (reversible)
   (6Z,9Z,12Z,15Z,18Z,21Z)-tetracosahexaenoylcarnitine [endoplasmic reticulum] + L-carnitine [cytosol] -> (6Z,9Z,12Z,15Z,18Z,21Z)-tetracosahexaenoylcarnitine [cytosol] + L-carnitine [endoplasmic reticulum]
   Genes: SLC22A5

71. (reversible) (arm)
   (6Z,9Z,12Z,15Z,18Z,21Z)-tetracosahexaenoylcarnitine + CoA -> pmet_HMR_2930_REV  (cytosol)
   Genes: CPT1A or CPT1B

72. (reversible) (No1)
   0.0057438 prot_P50416 [extracellular] + pmet_HMR_2930_REV [cytosol] -> (6Z,9Z,12Z,15Z,18Z,21Z)-tetracosahexaenoyl-CoA [cytosol] + L-carnitine [cytosol]
   Genes: CPT1A

73. (arm)
   (6Z,9Z,12Z,15Z,18Z,21Z)-tetracosahexaenoyl-CoA + L-carnitine -> pmet_HMR_2930  (cytosol)
   Genes: CPT1A or CPT1B

74. (No1)
   0.0057438 prot_P50416 [extracellular] + pmet_HMR_2930 [cytosol] -> (6Z,9Z,12Z,15Z,18Z,21Z)-tetracosahexaenoylcarnitine [cytosol] + CoA [cytosol]
   Genes: CPT1A

75. (No2)
   0.0057438 prot_Q92523 [extracellular] + pmet_HMR_2930 [cytosol] -> (6Z,9Z,12Z,15Z,18Z,21Z)-tetracosahexaenoylcarnitine [cytosol] + CoA [cytosol]
   Genes: CPT1B

76. HMR_2795
   L-carnitine [cytosol] + tetradecenoylcarnitine(7) [endoplasmic reticulum] -> L-carnitine [endoplasmic reticulum] + tetradecenoylcarnitine(7) [cytosol]
   Genes: SLC22A5

77. (reversible)
   L-carnitine [endoplasmic reticulum] + O-acetylcarnitine [cytosol] -> L-carnitine [cytosol] + O-acetylcarnitine [endoplasmic reticulum]
   Genes: SLC22A5

78. HMR_2797
   L-carnitine [cytosol] + tetradecenoylcarnitine(9) [endoplasmic reticulum] -> L-carnitine [endoplasmic reticulum] + tetradecenoylcarnitine(9) [cytosol]
   Genes: SLC22A5

79. (reversible)
   L-carnitine [endoplasmic reticulum] + malonyl-carnitin [cytosol] -> L-carnitine [cytosol] + malonyl-carnitin [endoplasmic reticulum]
   Genes: SLC25A20 or SLC25A29

80. HMR_2799
   L-carnitine [cytosol] + pentadecanoylcarnitine [endoplasmic reticulum] -> L-carnitine [endoplasmic reticulum] + pentadecanoylcarnitine [cytosol]
   Genes: SLC22A5

81. (reversible)
   L-carnitine [endoplasmic reticulum] + tridecanoylcarnitine [cytosol] -> L-carnitine [cytosol] + tridecanoylcarnitine [endoplasmic reticulum]
   Genes: SLC22A5

82. HMR_2801
   L-carnitine [cytosol] + L-palmitoylcarnitine [endoplasmic reticulum] -> L-carnitine [endoplasmic reticulum] + L-palmitoylcarnitine [cytosol]
   Genes: SLC22A5

83. (reversible)
   L-carnitine [endoplasmic reticulum] + tetradecanoylcarnitine [cytosol] -> L-carnitine [cytosol] + tetradecanoylcarnitine [endoplasmic reticulum]
   Genes: SLC22A5

84. HMR_2805
   hexadecenoylcarnitine(9) [endoplasmic reticulum] + L-carnitine [cytosol] -> hexadecenoylcarnitine(9) [cytosol] + L-carnitine [endoplasmic reticulum]
   Genes: SLC22A5

85. (reversible)
   hexadecenoylcarnitine(9) [cytosol] + L-carnitine [endoplasmic reticulum] -> hexadecenoylcarnitine(9) [endoplasmic reticulum] + L-carnitine [cytosol]
   Genes: SLC22A5

86. (reversible) (No1)
   CoA [endoplasmic reticulum] + hexadecenoylcarnitine(9) [endoplasmic reticulum] + 7.215e-06 prot_P43155 [extracellular] -> 7-hexadecenoyl-CoA [endoplasmic reticulum] + L-carnitine [endoplasmic reticulum]
   Genes: CRAT

87. (No1)
   7-hexadecenoyl-CoA [endoplasmic reticulum] + L-carnitine [endoplasmic reticulum] + 7.215e-06 prot_P43155 [extracellular] -> CoA [endoplasmic reticulum] + hexadecenoylcarnitine(9) [endoplasmic reticulum]
   Genes: CRAT

88. (reversible)
   L-carnitine [endoplasmic reticulum] + tetradecenoylcarnitine(5) [cytosol] -> L-carnitine [cytosol] + tetradecenoylcarnitine(5) [endoplasmic reticulum]
   Genes: SLC22A5

89. HMR_2807
   L-carnitine [cytosol] + palmitoleoyl-carnitine [endoplasmic reticulum] -> L-carnitine [endoplasmic reticulum] + palmitoleoyl-carnitine [cytosol]
   Genes: SLC22A5

90. (reversible)
   L-carnitine [endoplasmic reticulum] + tetradecenoylcarnitine(7) [cytosol] -> L-carnitine [cytosol] + tetradecenoylcarnitine(7) [endoplasmic reticulum]
   Genes: SLC22A5

91. HMR_2811
   heptadecanoylcarnitine [endoplasmic reticulum] + L-carnitine [cytosol] -> heptadecanoylcarnitine [cytosol] + L-carnitine [endoplasmic reticulum]
   Genes: SLC22A5

92. (reversible)
   heptadecanoylcarnitine [cytosol] + L-carnitine [endoplasmic reticulum] -> heptadecanoylcarnitine [endoplasmic reticulum] + L-carnitine [cytosol]
   Genes: SLC22A5

93. (No1)
   CoA [endoplasmic reticulum] + heptadecanoylcarnitine [endoplasmic reticulum] + 7.215e-06 prot_P43155 [extracellular] -> heptadecanoyl-CoA [endoplasmic reticulum] + L-carnitine [endoplasmic reticulum]
   Genes: CRAT

94. (reversible) (No1)
   heptadecanoyl-CoA [endoplasmic reticulum] + L-carnitine [endoplasmic reticulum] + 7.215e-06 prot_P43155 [extracellular] -> CoA [endoplasmic reticulum] + heptadecanoylcarnitine [endoplasmic reticulum]
   Genes: CRAT

95. (reversible)
   L-carnitine [endoplasmic reticulum] + tetradecenoylcarnitine(9) [cytosol] -> L-carnitine [cytosol] + tetradecenoylcarnitine(9) [endoplasmic reticulum]
   Genes: SLC22A5

96. HMR_2813
   heptadecenoylcarnitine(7) [endoplasmic reticulum] + L-carnitine [cytosol] -> heptadecenoylcarnitine(7) [cytosol] + L-carnitine [endoplasmic reticulum]
   Genes: SLC22A5

97. (reversible)
   heptadecenoylcarnitine(7) [cytosol] + L-carnitine [endoplasmic reticulum] -> heptadecenoylcarnitine(7) [endoplasmic reticulum] + L-carnitine [cytosol]
   Genes: SLC22A5

98. (reversible) (No1)
   CoA [endoplasmic reticulum] + heptadecenoylcarnitine(7) [endoplasmic reticulum] + 7.215e-06 prot_P43155 [extracellular] -> (10Z)-heptadecenoyl-CoA [endoplasmic reticulum] + L-carnitine [endoplasmic reticulum]
   Genes: CRAT

99. (No1)
   (10Z)-heptadecenoyl-CoA [endoplasmic reticulum] + L-carnitine [endoplasmic reticulum] + 7.215e-06 prot_P43155 [extracellular] -> CoA [endoplasmic reticulum] + heptadecenoylcarnitine(7) [endoplasmic reticulum]
   Genes: CRAT

100. (reversible)
   L-carnitine [endoplasmic reticulum] + pentadecanoylcarnitine [cytosol] -> L-carnitine [cytosol] + pentadecanoylcarnitine [endoplasmic reticulum]
   Genes: SLC22A5

101. HMR_2815
   heptadecenoylcarnitine(8) [endoplasmic reticulum] + L-carnitine [cytosol] -> heptadecenoylcarnitine(8) [cytosol] + L-carnitine [endoplasmic reticulum]
   Genes: SLC22A5

102. (reversible)
   heptadecenoylcarnitine(8) [cytosol] + L-carnitine [endoplasmic reticulum] -> heptadecenoylcarnitine(8) [endoplasmic reticulum] + L-carnitine [cytosol]
   Genes: SLC22A5

103. (reversible) (No1)
   CoA [endoplasmic reticulum] + heptadecenoylcarnitine(8) [endoplasmic reticulum] + 7.215e-06 prot_P43155 [extracellular] -> 9-heptadecenoyl-CoA [endoplasmic reticulum] + L-carnitine [endoplasmic reticulum]
   Genes: CRAT

104. (No1)
   9-heptadecenoyl-CoA [endoplasmic reticulum] + L-carnitine [endoplasmic reticulum] + 7.215e-06 prot_P43155 [extracellular] -> CoA [endoplasmic reticulum] + heptadecenoylcarnitine(8) [endoplasmic reticulum]
   Genes: CRAT

105. (reversible)
   L-carnitine [endoplasmic reticulum] + L-palmitoylcarnitine [cytosol] -> L-carnitine [cytosol] + L-palmitoylcarnitine [endoplasmic reticulum]
   Genes: SLC22A5

106. HMR 2817
   L-carnitine [cytosol] + stearoylcarnitine [endoplasmic reticulum] -> L-carnitine [endoplasmic reticulum] + stearoylcarnitine [cytosol]
   Genes: SLC22A5

107. (reversible)
   L-carnitine [endoplasmic reticulum] + palmitoleoyl-carnitine [cytosol] -> L-carnitine [cytosol] + palmitoleoyl-carnitine [endoplasmic reticulum]
   Genes: SLC22A5

108. HMR 2821
   L-carnitine [cytosol] + octadecenoylcarnitine(5) [endoplasmic reticulum] -> L-carnitine [endoplasmic reticulum] + octadecenoylcarnitine(5) [cytosol]
   Genes: SLC22A5

109. (reversible)
   L-carnitine [endoplasmic reticulum] + stearoylcarnitine [cytosol] -> L-carnitine [cytosol] + stearoylcarnitine [endoplasmic reticulum]
   Genes: SLC22A5

110. HMR_2823
   L-carnitine [cytosol] + octadecenoylcarnitine(7) [endoplasmic reticulum] -> L-carnitine [endoplasmic reticulum] + octadecenoylcarnitine(7) [cytosol]
   Genes: SLC22A5

111. (reversible)
   L-carnitine [endoplasmic reticulum] + octadecenoylcarnitine(5) [cytosol] -> L-carnitine [cytosol] + octadecenoylcarnitine(5) [endoplasmic reticulum]
   Genes: SLC22A5

112. HMR_2831
   L-carnitine [cytosol] + octadecenoylcarnitine(11) [endoplasmic reticulum] -> L-carnitine [endoplasmic reticulum] + octadecenoylcarnitine(11) [cytosol]
   Genes: SLC22A5

113. (reversible)
   L-carnitine [endoplasmic reticulum] + octadecenoylcarnitine(7) [cytosol] -> L-carnitine [cytosol] + octadecenoylcarnitine(7) [endoplasmic reticulum]
   Genes: SLC22A5

114. HMR_2835
   L-carnitine [cytosol] + nonadecanoylcarnitine [endoplasmic reticulum] -> L-carnitine [endoplasmic reticulum] + nonadecanoylcarnitine [cytosol]
   Genes: SLC22A5

115. (reversible)
   L-carnitine [endoplasmic reticulum] + octadecenoylcarnitine(11) [cytosol] -> L-carnitine [cytosol] + octadecenoylcarnitine(11) [endoplasmic reticulum]
   Genes: SLC22A5

116. HMR_2837
   eicosanoylcarnitine [endoplasmic reticulum] + L-carnitine [cytosol] -> eicosanoylcarnitine [cytosol] + L-carnitine [endoplasmic reticulum]
   Genes: SLC22A5

117. (reversible)
   eicosanoylcarnitine [cytosol] + L-carnitine [endoplasmic reticulum] -> eicosanoylcarnitine [endoplasmic reticulum] + L-carnitine [cytosol]
   Genes: SLC22A5

118. (No1)
   CoA [endoplasmic reticulum] + eicosanoylcarnitine [endoplasmic reticulum] + 7.215e-06 prot_P43155 [extracellular] -> eicosanoyl-CoA [endoplasmic reticulum] + L-carnitine [endoplasmic reticulum]
   Genes: CRAT

119. (reversible) (No1)
   eicosanoyl-CoA [endoplasmic reticulum] + L-carnitine [endoplasmic reticulum] + 7.215e-06 prot_P43155 [extracellular] -> CoA [endoplasmic reticulum] + eicosanoylcarnitine [endoplasmic reticulum]
   Genes: CRAT

120. (reversible)
   L-carnitine [endoplasmic reticulum] + nonadecanoylcarnitine [cytosol] -> L-carnitine [cytosol] + nonadecanoylcarnitine [endoplasmic reticulum]
   Genes: SLC22A5

121. HMR_2839
   eicosenoylcarnitine(9) [endoplasmic reticulum] + L-carnitine [cytosol] -> eicosenoylcarnitine(9) [cytosol] + L-carnitine [endoplasmic reticulum]
   Genes: SLC22A5

122. (reversible)
   eicosenoylcarnitine(9) [cytosol] + L-carnitine [endoplasmic reticulum] -> eicosenoylcarnitine(9) [endoplasmic reticulum] + L-carnitine [cytosol]
   Genes: SLC22A5

123. (reversible) (No1)
   CoA [endoplasmic reticulum] + eicosenoylcarnitine(9) [endoplasmic reticulum] + 7.215e-06 prot_P43155 [extracellular] -> (11Z)-eicosenoyl-CoA [endoplasmic reticulum] + L-carnitine [endoplasmic reticulum]
   Genes: CRAT

124. (No1)
   (11Z)-eicosenoyl-CoA [endoplasmic reticulum] + L-carnitine [endoplasmic reticulum] + 7.215e-06 prot_P43155 [extracellular] -> CoA [endoplasmic reticulum] + eicosenoylcarnitine(9) [endoplasmic reticulum]
   Genes: CRAT

125. (reversible)
   eicosenoylcarnitine(11) [cytosol] + L-carnitine [endoplasmic reticulum] -> eicosenoylcarnitine(11) [endoplasmic reticulum] + L-carnitine [cytosol]
   Genes: SLC22A5

126. HMR_2841
   eicosenoylcarnitine(11) [endoplasmic reticulum] + L-carnitine [cytosol] -> eicosenoylcarnitine(11) [cytosol] + L-carnitine [endoplasmic reticulum]
   Genes: SLC22A5

127. (reversible)
   eicosenoylcarnitine(7) [cytosol] + L-carnitine [endoplasmic reticulum] -> eicosenoylcarnitine(7) [endoplasmic reticulum] + L-carnitine [cytosol]
   Genes: SLC22A5

128. HMR_2843
   eicosenoylcarnitine(7) [endoplasmic reticulum] + L-carnitine [cytosol] -> eicosenoylcarnitine(7) [cytosol] + L-carnitine [endoplasmic reticulum]
   Genes: SLC22A5

129. (reversible)
   heneicosanoylcarnitine [cytosol] + L-carnitine [endoplasmic reticulum] -> heneicosanoylcarnitine [endoplasmic reticulum] + L-carnitine [cytosol]
   Genes: SLC22A5

130. HMR_2849
   heneicosanoylcarnitine [endoplasmic reticulum] + L-carnitine [cytosol] -> heneicosanoylcarnitine [cytosol] + L-carnitine [endoplasmic reticulum]
   Genes: SLC22A5

131. (reversible)
   docosanoylcarnitine [cytosol] + L-carnitine [endoplasmic reticulum] -> docosanoylcarnitine [endoplasmic reticulum] + L-carnitine [cytosol]
   Genes: SLC22A5

132. HMR 2851
   docosanoylcarnitine [endoplasmic reticulum] + L-carnitine [cytosol] -> docosanoylcarnitine [cytosol] + L-carnitine [endoplasmic reticulum]
   Genes: SLC22A5

133. (reversible)
   docosenoylcarnitine [cytosol] + L-carnitine [endoplasmic reticulum] -> docosenoylcarnitine [endoplasmic reticulum] + L-carnitine [cytosol]
   Genes: SLC22A5

134. HMR_2853
   docosenoylcarnitine [endoplasmic reticulum] + L-carnitine [cytosol] -> docosenoylcarnitine [cytosol] + L-carnitine [endoplasmic reticulum]
   Genes: SLC22A5

135. (reversible)
   docosenoylcarnitine(11) [cytosol] + L-carnitine [endoplasmic reticulum] -> docosenoylcarnitine(11) [endoplasmic reticulum] + L-carnitine [cytosol]
   Genes: SLC22A5

136. HMR_2855
   docosenoylcarnitine(11) [endoplasmic reticulum] + L-carnitine [cytosol] -> docosenoylcarnitine(11) [cytosol] + L-carnitine [endoplasmic reticulum]
   Genes: SLC22A5

137. (reversible)
   L-carnitine [endoplasmic reticulum] + octadecatrienoylcarnitine [cytosol] -> L-carnitine [cytosol] + octadecatrienoylcarnitine [endoplasmic reticulum]
   Genes: SLC22A5

138. HMR 2857
   L-carnitine [cytosol] + octadecatrienoylcarnitine [endoplasmic reticulum] -> L-carnitine [endoplasmic reticulum] + octadecatrienoylcarnitine [cytosol]
   Genes: SLC22A5

139. (reversible)
   docosahexaenoylcarnitine [cytosol] + L-carnitine [endoplasmic reticulum] -> docosahexaenoylcarnitine [endoplasmic reticulum] + L-carnitine [cytosol]
   Genes: SLC22A5

140. HMR_2869
   docosahexaenoylcarnitine [endoplasmic reticulum] + L-carnitine [cytosol] -> docosahexaenoylcarnitine [cytosol] + L-carnitine [endoplasmic reticulum]
   Genes: SLC22A5

141. (reversible)
   L-carnitine [endoplasmic reticulum] + linoleic-carnitine [cytosol] -> L-carnitine [cytosol] + linoleic-carnitine [endoplasmic reticulum]
   Genes: SLC22A5

142. HMR_2880
   L-carnitine [cytosol] + linoleic-carnitine [endoplasmic reticulum] -> L-carnitine [endoplasmic reticulum] + linoleic-carnitine [cytosol]
   Genes: SLC22A5

143. (reversible)
   gamma-linolenoylcarnitine [cytosol] + L-carnitine [endoplasmic reticulum] -> gamma-linolenoylcarnitine [endoplasmic reticulum] + L-carnitine [cytosol]
   Genes: SLC22A5

144. HMR 2884
   gamma-linolenoylcarnitine [endoplasmic reticulum] + L-carnitine [cytosol] -> gamma-linolenoylcarnitine [cytosol] + L-carnitine [endoplasmic reticulum]
   Genes: SLC22A5

145. (reversible)
   eicosatrienoylcarnitine [cytosol] + L-carnitine [endoplasmic reticulum] -> eicosatrienoylcarnitine [endoplasmic reticulum] + L-carnitine [cytosol]
   Genes: SLC22A5

146. HMR 2888
   eicosatrienoylcarnitine [endoplasmic reticulum] + L-carnitine [cytosol] -> eicosatrienoylcarnitine [cytosol] + L-carnitine [endoplasmic reticulum]
   Genes: SLC22A5

147. (reversible)
   arachidonyl-carnitine [cytosol] + L-carnitine [endoplasmic reticulum] -> arachidonyl-carnitine [endoplasmic reticulum] + L-carnitine [cytosol]
   Genes: SLC22A5

148. HMR_2892
   arachidonyl-carnitine [endoplasmic reticulum] + L-carnitine [cytosol] -> arachidonyl-carnitine [cytosol] + L-carnitine [endoplasmic reticulum]
   Genes: SLC22A5

149. (reversible)
   L-carnitine [endoplasmic reticulum] + ocosatetraenoylcarnitine [cytosol] -> L-carnitine [cytosol] + ocosatetraenoylcarnitine [endoplasmic reticulum]
   Genes: SLC22A5

150. HMR_2896
   L-carnitine [cytosol] + ocosatetraenoylcarnitine [endoplasmic reticulum] -> L-carnitine [endoplasmic reticulum] + ocosatetraenoylcarnitine [cytosol]
   Genes: SLC22A5

151. (reversible)
   eicosadienoylcarnitine [cytosol] + L-carnitine [endoplasmic reticulum] -> eicosadienoylcarnitine [endoplasmic reticulum] + L-carnitine [cytosol]
   Genes: SLC22A5

152. HMR_2900
   eicosadienoylcarnitine [endoplasmic reticulum] + L-carnitine [cytosol] -> eicosadienoylcarnitine [cytosol] + L-carnitine [endoplasmic reticulum]
   Genes: SLC22A5

153. (reversible)
   L-carnitine [endoplasmic reticulum] + tricosanoylcarnitine [cytosol] -> L-carnitine [cytosol] + tricosanoylcarnitine [endoplasmic reticulum]
   Genes: SLC22A5

154. HMR_2907
   L-carnitine [cytosol] + tricosanoylcarnitine [endoplasmic reticulum] -> L-carnitine [endoplasmic reticulum] + tricosanoylcarnitine [cytosol]
   Genes: SLC22A5

155. (reversible)
   L-carnitine [endoplasmic reticulum] + tetracosanoylcarnitine [cytosol] -> L-carnitine [cytosol] + tetracosanoylcarnitine [endoplasmic reticulum]
   Genes: SLC22A5

156. HMR_2910
   L-carnitine [cytosol] + tetracosanoylcarnitine [endoplasmic reticulum] -> L-carnitine [endoplasmic reticulum] + tetracosanoylcarnitine [cytosol]
   Genes: SLC22A5

157. (reversible)
   hexacosanoylcarnitine [cytosol] + L-carnitine [endoplasmic reticulum] -> hexacosanoylcarnitine [endoplasmic reticulum] + L-carnitine [cytosol]
   Genes: SLC22A5

158. HMR_2916
   hexacosanoylcarnitine [endoplasmic reticulum] + L-carnitine [cytosol] -> hexacosanoylcarnitine [cytosol] + L-carnitine [endoplasmic reticulum]
   Genes: SLC22A5

159. (arm)
   CoA + hexacosanoylcarnitine -> pmet_HMR_2915  (cytosol)
   Genes: CPT1A or CPT1B

160. (No1)
   0.0057438 prot_P50416 [extracellular] + pmet_HMR_2915 [cytosol] -> hexacosanoyl-CoA [cytosol] + L-carnitine [cytosol]
   Genes: CPT1A

Subsystem: Carnitine shuttle (endoplasmic reticular)